One subsystem of iDJ1518 (MetaSys-LISBP/ethanolamine_metabolism), a genome-scale metabolic model of Escherichia coli str. K-12 substr. MG1655: 23 reactions and 36 genes.
The model file names no subsystems; reactions are grouped by the subsystem or pathway that their identifiers have in BiGG, VMH, KEGG or MetaCyc, so a group may be only a fragment of its pathway.

- D-Glycerate 2-phosphate ⇌ H2O + Phosphoenolpyruvate in the cytosol. Enolase (EC 4.2.1.11), encoded by eno.
- ADP + H+ + Phosphoenolpyruvate → ATP + Pyruvate in the cytosol. Pyruvate kinase (EC 2.7.1.40), encoded by pykA or pykF.
- Coenzyme A + Nicotinamide adenine dinucleotide + Pyruvate → Acetyl-CoA + CO2 + Nicotinamide adenine dinucleotide - reduced in the cytosol. Pyruvate dehydrogenase (EC 1.2.1, 1.2.1.51, 1.2.4.1), encoded by aceF and lpd and aceE.
- ATP + H2O + Pyruvate → AMP + 2 H+ + Phosphoenolpyruvate + Phosphate in the cytosol. Phosphoenolpyruvate synthase (EC 2.7.9.2), encoded by ppsA.
- D-Glucose 1-phosphate + H2O → D-Glucose + Phosphate in the periplasm. Glucose-1-phosphatase (EC 3.1.3.10), encoded by agp or phoA.
- D-Glycerate 2-phosphate ⇌ 3-Phospho-D-glycerate in the cytosol. Phosphoglycerate mutase (EC 5.4.2.1, 5.4.2.11, 5.4.2.12), encoded by gpmA or gpmM.
- 3-Phospho-D-glycerate + ATP ⇌ 3-Phospho-D-glyceroyl phosphate + ADP in the cytosol. Phosphoglycerate kinase (EC 2.7.2.3), encoded by pgk.
- Glyceraldehyde 3-phosphate + Nicotinamide adenine dinucleotide + Phosphate ⇌ 3-Phospho-D-glyceroyl phosphate + H+ + Nicotinamide adenine dinucleotide - reduced in the cytosol. Glyceraldehyde-3-phosphate dehydrogenase (EC 1.2.1.12, 1.2.1.59), encoded by gapA.
- D-Fructose 6-phosphate ⇌ Dihydroxyacetone + Glyceraldehyde 3-phosphate in the cytosol. Fructose 6-phosphate aldolase (EC 4.1.2), encoded by fsaA or fsaB.
- D-Fructose 1,6-bisphosphate ⇌ Dihydroxyacetone phosphate + Glyceraldehyde 3-phosphate in the cytosol. Fructose-bisphosphate aldolase (EC 4.1.2.13), encoded by fbaA or fbaB.
- Dihydroxyacetone phosphate ⇌ Glyceraldehyde 3-phosphate in the cytosol. Triose-phosphate isomerase (EC 5.3.1.1), encoded by tpiA.
- D-Fructose 1,6-bisphosphate + H2O → D-Fructose 6-phosphate + Phosphate in the cytosol. Fructose-bisphosphatase (EC 3.1.3.11), encoded by fbp or glpX or yggF or yidA.
- ATP + D-Fructose 6-phosphate → ADP + D-Fructose 1,6-bisphosphate + H+ in the cytosol. Phosphofructokinase (EC 2.7.1.11), encoded by pfkA or pfkB.
- D-Glucose 6-phosphate ⇌ D-Fructose 6-phosphate in the cytosol. Glucose-6-phosphate isomerase (EC 5.3.1.9), encoded by pgi.
- D-Glucose 1-phosphate + H2O → D-Glucose + Phosphate in the cytosol. Glucose-1-phosphatase (EC 3.1.3.10), encoded by hxpA or yihX or yidA.
- ATP + D-Glucose → ADP + D-Glucose 6-phosphate + H+ in the cytosol. Hexokinase (D-glucose:ATP) (EC 2.7.1.1, 2.7.1.2), encoded by glk.
- D-Glucose 6-phosphate + H2O → D-Glucose + Phosphate in the cytosol. Glucose-6-phosphate phosphatase (EC 3.1.3.58, 3.1.3.9), encoded by ybiV or yigL or hxpA.
- Glycogen → Branching glycogen in the cytosol. 1,4-alpha-glucan branching enzyme (glycogen -> bglycogen) (EC 2.4.1.18), encoded by glgB.
- Branching glycogen + Phosphate → D-Glucose 1-phosphate in the cytosol. Glycogen phosphorylase (EC 2.4.1.1), encoded by malP or glgP.
- ATP + D-Glucose 1-phosphate + H+ → ADPglucose + Diphosphate in the cytosol. Glucose-1-phosphate adenylyltransferase (EC 2.7.7.27), encoded by glgC.
- ADPglucose → ADP + Glycogen + H+ in the cytosol. Glycogen synthase (ADPGlc) (EC 2.4.1.21), encoded by glgA.
- Glycogen + Phosphate → D-Glucose 1-phosphate in the cytosol. Glycogen phosphorylase, encoded by glgP or malP.
- Branching glycogen → Glycogen in the cytosol. Glycogen debranching enzyme (bglycogen -> glycogen) (EC 2.4.1.18), encoded by glgX.

Subsystem: Glycolysis / Gluconeogenesis